Alternate Carbon Metabolism in an organism or community that the file does not name
Subsystem of NP_bin_38_pep (JianfengLiu1/Biohydrogen_GEMs_iMeta), a genome-scale metabolic model of an organism or community that the file does not name. It holds 19 reactions and 7 genes.
The model file names no subsystems; reactions are grouped by the subsystem or pathway that their identifiers have in BiGG, VMH, KEGG or MetaCyc, so a group may be only a fragment of its pathway.

- 3-Hydroxypropanal + H+ + NADPH <-> 1,3-Propanediol + NADP+ in the cytosol. 1,3-propanediol dehydrogenase, encoded by NP_bin_38_GM000548.
- D-Glyceraldehyde + H+ + NADH <-> Glycerol + NAD+ in the cytosol. Alcohol dehydrogenase (glycerol) (EC 1.1.1.21, 1.1.1.72), encoded by NP_bin_38_GM000548. Rhea 30027, 30028; KEGG R01036; MetaNetX MNXR95709.
- Acetaldehyde + H2O + NADP+ -> Acetate + 2 H+ + NADPH in the cytosol. Aldehyde dehydrogenase (acetaldehyde, NADP) (EC 1.2.1.-, 1.2.1.4, 1.2.1.5), encoded by NP_bin_38_GM000548. Rhea 25298, 25299; KEGG R00711; MetaNetX MNXR95750.
- ATP + D-Tagatose 6-phosphate -> ADP + H+ + D-Tagatose 1,6-biphosphate in the cytosol. Phosphofructokinase (EC 2.7.1.11, 2.7.1.144, 2.7.1.56), encoded by NP_bin_38_GM000502. Rhea 12420, 12421; KEGG R03236; MetaNetX MNXR102509.
- D-Tagatose 1,6-biphosphate <-> Dihydroxyacetone phosphate + Glyceraldehyde 3-phosphate in the cytosol. Tagatose-bisphosphate aldolase (EC 4.1.2.40), no gene assigned. Rhea 22948, 22949; KEGG R01069; MetaNetX MNXR104798.
- D-Mannose 1-phosphate <-> D-Mannose 6-phosphate in the cytosol. Phosphomannomutase (EC 5.4.2.8), encoded by NP_bin_38_GM000457. Rhea 11140, 11141; KEGG R01818; MetaNetX MNXR101729.
- D-Mannose 6-phosphate <-> D-Fructose 6-phosphate in the cytosol. Mannose-6-phosphate isomerase (EC 5.3.1.8), no gene assigned. KEGG R01819; MetaNetX MNXR101382.
- Alpha-D-Ribose 1-phosphate <-> Alpha-D-Ribose 5-phosphate in the cytosol. Phosphopentomutase (EC 5.4.2.2, 5.4.2.7), no gene assigned. MetaNetX MNXR103115.
- ATP + D-Ribose -> ADP + H+ + Alpha-D-Ribose 5-phosphate in the cytosol. Ribokinase (EC 2.7.1.15), no gene assigned. MetaNetX MNXR103431.
- H2O + D-Ribulose 5-phosphate -> Phosphate + D-Ribulose in the cytosol. Ribulose-5-Phosphate Phosphatase, no gene assigned.
- UDPglucose <-> UDPgalactose in the cytosol. UDPglucose 4-epimerase (EC 5.1.3.2), encoded by NP_bin_38_GM000364. Rhea 22168, 22169; KEGG R00291; MetaNetX MNXR143428.
- Alpha-D-Galactose 1-phosphate + UDPglucose <-> D-Glucose 1-phosphate + UDPgalactose in the cytosol. UDPglucose--hexose-1-phosphate uridylyltransferase (EC 2.7.7.12), no gene assigned. Rhea 13989, 13990; KEGG R00955; MetaNetX MNXR143436.
- D-Glucose 1-phosphate <-> D-Glucose 6-phosphate in the cytosol. Phosphoglucomutase (EC 5.4.2.2, 5.4.2.5, 5.4.2.8), encoded by NP_bin_38_GM000321. KEGG R08639; MetaNetX MNXR102548.
- L-Arginine + H2O -> L-Citrulline + Ammonium in the cytosol. Arginine deiminase (EC 3.5.3.6), no gene assigned. Rhea http://identifiers.org/rhea/19597,http://identifiers.org/rhea/19598,http://identifiers.org/rhea/19599,http://identifiers.org/rhea/19600.
- L-Glutamate + Glyoxylate <-> 2-Oxoglutarate + Glycine in the cytosol. Glycine transaminase (EC 2.6.1.4, 2.6.1.44), no gene assigned. Rhea http://identifiers.org/rhea/14089,http://identifiers.org/rhea/14090,http://identifiers.org/rhea/14091,http://identifiers.org/rhea/14092.
- Glycerol 3-phosphate + H2O -> Glycerol + Phosphate in the cytosol. Glycerol-3-phosphatase (EC 3.1.3.2, 3.1.3.21), no gene assigned.
- ATP + CoA + Propionate (n-C3:0) -> ADP + Phosphate + Propanoyl-CoA in the cytosol. Acetate-CoA ligase (ADP-forming) (EC 6.2.1.13), no gene assigned. MetaNetX MNXR95221.
- Phosphate + Propanoyl-CoA -> CoA + Propanoyl phosphate in the cytosol. Phosphate acetyltransferase (EC 2.3.1.222, 2.3.1.8), encoded by NP_bin_38_GM000151. Rhea 28046, 28047; KEGG R00921; MetaNetX MNXR102416.
- ADP + Propanoyl phosphate <-> ATP + Propionate (n-C3:0) in the cytosol. Propionate kinase (EC 2.7.2.15), encoded by NP_bin_38_GM000512. MetaNetX MNXR95897.